# 2-Oxocarboxylic acid metabolism - Chlamydia psittaci 84/55
KEGG pathway cpsb01210
Organism: Chlamydia psittaci 84/55 (Prokaryotes > Bacteria > Chlamydiota > Chlamydia)
Derived from the reference map by orthology, which does not show that the pathway is active here.
Class: Pathway map

[Reactions]
L-Aspartate => 4-Phospho-L-aspartate. ATP + L-Aspartate <=> ADP + 4-Phospho-L-aspartate (R00480, EC 2.7.2.4). Catalysed by aspartate kinase: B595_0818.
4-Phospho-L-aspartate => L-Aspartate 4-semialdehyde. L-Aspartate 4-semialdehyde + Orthophosphate + NADP+ <=> 4-Phospho-L-aspartate + NADPH + H+ (R02291, EC 1.2.1.11). Catalysed by aspartate-semialdehyde dehydrogenase: asd (B595_0819).
Links 2-Oxoglutarate + L-Phenylalanine and L-Glutamate + Phenylpyruvate. L-Phenylalanine + 2-Oxoglutarate <=> Phenylpyruvate + L-Glutamate (R00694, EC 2.6.1.1). Catalysed by aspartate aminotransferase: B595_0007.
Links 2-Oxoglutarate + L-Tyrosine and L-Glutamate + 3-(4-Hydroxyphenyl)pyruvate. L-Tyrosine + 2-Oxoglutarate <=> 3-(4-Hydroxyphenyl)pyruvate + L-Glutamate (R00734, EC 2.6.1.1). Catalysed by aspartate aminotransferase: B595_0007.
2-Oxoglutarate => Succinyl-CoA. 2-Oxoglutarate + CoA + NAD+ <=> Succinyl-CoA + CO2 + NADH + H+ (R08549, EC 1.2.1.105). Catalysed by 2-oxoglutarate dehydrogenase E1 component: sucA (B595_0488); dihydrolipoyl dehydrogenase: lpdA (B595_1068); 2-oxoglutarate dehydrogenase E2 component (dihydrolipoamide succinyltransferase): B595_0252, sucB (B595_0489).
2-Oxoadipate => Glutaryl-CoA. 2-Oxoadipate + CoA + NAD+ <=> Glutaryl-CoA + CO2 + NADH + H+ (R01933, EC 1.2.1.-). Catalysed by dihydrolipoyl dehydrogenase: lpdA; 2-oxoglutarate dehydrogenase E2 component (dihydrolipoamide succinyltransferase): B595_0252, sucB.
Pyruvate => Acetyl-CoA. Pyruvate + CoA + NAD+ <=> Acetyl-CoA + CO2 + NADH + H+ (R00209, EC 1.2.1.104). Catalysed by pyruvate dehydrogenase E1 component subunit alpha: pdhA (B595_0555); pyruvate dehydrogenase E1 component subunit beta: pdhB (B595_0554); dihydrolipoyl dehydrogenase: lpdA; pyruvate dehydrogenase E2 component (dihydrolipoyllysine-residue acetyltransferase): B595_0553.
3-Methyl-2-oxobutanoic acid => 2-Methylpropanoyl-CoA. 3-Methyl-2-oxobutanoic acid + CoA + NAD+ <=> 2-Methylpropanoyl-CoA + CO2 + NADH + H+ (R01210, EC 1.2.1.25). Catalysed by dihydrolipoyl dehydrogenase: lpdA; 2-oxoisovalerate dehydrogenase E1 component: B595_0380.
(S)-3-Methyl-2-oxopentanoic acid => (S)-2-Methylbutanoyl-CoA. (S)-3-Methyl-2-oxopentanoic acid + CoA + NAD+ <=> (S)-2-Methylbutanoyl-CoA + CO2 + NADH + H+ (R03171, EC 1.2.1.25). Catalysed by dihydrolipoyl dehydrogenase: lpdA; 2-oxoisovalerate dehydrogenase E1 component: B595_0380.
Oxaloacetate <=> L-Aspartate. L-Aspartate + 2-Oxoglutarate <=> Oxaloacetate + L-Glutamate (R00355, EC 2.6.1.1). Catalysed by aspartate aminotransferase: B595_0007.
4-Methyl-2-oxopentanoate => 3-Methylbutanoyl-CoA. 4-Methyl-2-oxopentanoate + CoA + NAD+ <=> 3-Methylbutanoyl-CoA + CO2 + NADH + H+ (R01651, EC 1.2.1.25). Catalysed by dihydrolipoyl dehydrogenase: lpdA; 2-oxoisovalerate dehydrogenase E1 component: B595_0380.

[Modules complete in this genome]
Citrate cycle, second carbon oxidation, 2-oxoglutarate => oxaloacetate (M00011)
Pyruvate oxidation, pyruvate => acetyl-CoA (M00307)
